glucosylglycerol biosynthesis in Streptococcus anginosus C238
Subsystem of Generated by homology with MetaCyc database (JunGeng/Microbiota-D3), a genome-scale metabolic model of Streptococcus anginosus C238. It holds 3 reactions and 4 genes.

- glycerone phosphate + NADH-P-OR-NOP + H+ => sn-glycerol 3-phosphate + NAD(P)+ in the system. glycerol-3-phosphate dehydrogenase (EC 1.1.1.94), encoded by WP_003036582.1.
- ATP + alpha-D-glucopyranose 1-phosphate + H+ => ADP-alpha-D-glucose + diphosphate in the system. ADP-glucose pyrophosphorylase;glucose 1-phosphate adenylyltransferase;glucose-1-phosphate adenylyltransferase (EC 2.7.7.27), encoded by EL079_RS04410.
- alpha-D-glucopyranose 1-phosphate <=> D-glucose-6-phosphate in the system. phosphoglucomutase;alpha-phosphoglucomutase (EC 5.4.2.2), encoded by WP_003033584.1 or WP_003037946.1.